Transport, Inner Membrane in Bacteroides fluxus YIT 12057
Subsystem of EMBL GEMs Bacteroides fluxus YIT 12057, a genome-scale metabolic model of Bacteroides fluxus YIT 12057. It holds 99 reactions and 26 genes.
The model file names no subsystems; reactions are grouped by the subsystem or pathway that their identifiers have in BiGG, VMH, KEGG or MetaCyc, so a group may be only a fragment of its pathway.

- 1,2-Diacyl-sn-glycerol (dihexadecanoyl, n-C16:0) [periplasm] -> 1,2-Diacyl-sn-glycerol (dihexadecanoyl, n-C16:0) [cytosol]. 1,2 diacylglycerol transport via flipping (periplasm to cytoplasm, n-C16:0), no gene assigned.
- 1,2-Diacyl-sn-glycerol (dihexadec-9-enoyl, n-C16:1) [periplasm] -> 1,2-Diacyl-sn-glycerol (dihexadec-9-enoyl, n-C16:1) [cytosol]. 1,2 diacylglycerol transport via flipping (periplasm to cytoplasm, n-C16:1), no gene assigned.
- 1,2-Diacyl-sn-glycerol (dioctadec-11-enoyl, n-C18:1) [periplasm] -> 1,2-Diacyl-sn-glycerol (dioctadec-11-enoyl, n-C18:1) [cytosol]. 1,2 diacylglycerol transport via flipping (periplasm to cytoplasm, n-C18:1), no gene assigned.
- 2-Acyl-sn-glycero-3-phosphoethanolamine (n-C12:0) [periplasm] -> 2-Acyl-sn-glycero-3-phosphoethanolamine (n-C12:0) [cytosol]. 2-Acyl-sn-glycero-3-phosphoethanolamine (n-C12:0) transporter via facilitated diffusion (periplasm), no gene assigned.
- 2-Acyl-sn-glycero-3-phosphoethanolamine (n-C14:0) [periplasm] -> 2-Acyl-sn-glycero-3-phosphoethanolamine (n-C14:0) [cytosol]. 2-Acyl-sn-glycero-3-phosphoethanolamine (n-C14:0) transporter via facilitated diffusion (periplasm), no gene assigned.
- 2-Acyl-sn-glycero-3-phosphoethanolamine (n-C14:1) [periplasm] -> 2-Acyl-sn-glycero-3-phosphoethanolamine (n-C14:1) [cytosol]. 2-Acyl-sn-glycero-3-phosphoethanolamine (n-C14:1) transporter via facilitated diffusion (periplasm), no gene assigned.
- 2-Acyl-sn-glycero-3-phosphoglycerol (n-C12:0) [periplasm] -> 2-Acyl-sn-glycero-3-phosphoglycerol (n-C12:0) [cytosol]. 2-Acyl-sn-glycero-3-phosphoglycerol (n-C12:0) transporter via facilitated diffusion (periplasm), no gene assigned.
- 2-Acyl-sn-glycero-3-phosphoglycerol (n-C14:0) [periplasm] -> 2-Acyl-sn-glycero-3-phosphoglycerol (n-C14:0) [cytosol]. 2-Acyl-sn-glycero-3-phosphoglycerol (n-C14:0) transporter via facilitated diffusion (periplasm), no gene assigned.
- 2-Acyl-sn-glycero-3-phosphoglycerol (n-C14:1) [periplasm] -> 2-Acyl-sn-glycero-3-phosphoglycerol (n-C14:1) [cytosol]. 2-Acyl-sn-glycero-3-phosphoglycerol (n-C14:1) transporter via facilitated diffusion (periplasm), no gene assigned.
- 2-Acyl-sn-glycero-3-phosphoglycerol (n-C16:0) [periplasm] -> 2-Acyl-sn-glycero-3-phosphoglycerol (n-C16:0) [cytosol]. 2-Acyl-sn-glycero-3-phosphoglycerol (n-C16:0) transporter via facilitated diffusion (periplasm), no gene assigned.
- 2-Acyl-sn-glycero-3-phosphoglycerol (n-C16:1) [periplasm] -> 2-Acyl-sn-glycero-3-phosphoglycerol (n-C16:1) [cytosol]. 2-Acyl-sn-glycero-3-phosphoglycerol (n-C16:1) transporter via facilitated diffusion (periplasm), no gene assigned.
- 2-Acyl-sn-glycero-3-phosphoglycerol (n-C18:0) [periplasm] -> 2-Acyl-sn-glycero-3-phosphoglycerol (n-C18:0) [cytosol]. 2-Acyl-sn-glycero-3-phosphoglycerol (n-C18:0) transporter via facilitated diffusion (periplasm), no gene assigned.
- 2-Acyl-sn-glycero-3-phosphoglycerol (n-C18:1) [periplasm] -> 2-Acyl-sn-glycero-3-phosphoglycerol (n-C18:1) [cytosol]. 2-Acyl-sn-glycero-3-phosphoglycerol (n-C18:1) transporter via facilitated diffusion (periplasm), no gene assigned.
- H+ [periplasm] + 4-Hydroxyphenylacetate [periplasm] -> H+ [cytosol] + 4-Hydroxyphenylacetate [cytosol]. 4 hydroxyphenylacetate transport in via proton symport periplasm, no gene assigned.
- Acetate [periplasm] + Sodium [periplasm] <-> Acetate [cytosol] + Sodium [cytosol]. Na+/Acetate symport (periplasm), no gene assigned.
- Adenosine [periplasm] + H+ [periplasm] <-> Adenosine [cytosol] + H+ [cytosol]. Adenosine transport in via proton symport (periplasm), encoded by HMPREF9446_RS07490 [WP_009124973_1].
- Agmatine [cytosol] + L-Arginine [periplasm] <-> L-Arginine [cytosol] + Agmatine [periplasm]. Arginine/agmatine antiport (periplasm), no gene assigned.
- Arsenite [cytosol] + Sodium [periplasm] -> Sodium [cytosol] + Arsenite [periplasm]. Arsenite transporter via sodium antiport (periplasm), encoded by arsB [WP_009124277_1].
- L-Aspartate [periplasm] + 3 H+ [periplasm] -> L-Aspartate [cytosol] + 3 H+ [cytosol]. L-asparate transport via proton symport (3 H) (periplasm), encoded by HMPREF9446_RS05920 [WP_009124552_1].
- CO2 [periplasm] <-> CO2 [cytosol]. CO2 transporter via diffusion (periplasm), spontaneous (no gene).
- Cytidine [periplasm] + H+ [periplasm] <-> Cytidine [cytosol] + H+ [cytosol]. Cytidine transport in via proton symport (periplasm), encoded by HMPREF9446_RS07490 [WP_009124973_1].
- Deoxyadenosine [periplasm] + H+ [periplasm] -> Deoxyadenosine [cytosol] + H+ [cytosol]. Deoxyadenosine transport in via proton symport (periplasm), encoded by HMPREF9446_RS07490 [WP_009124973_1].
- D-Alanine [periplasm] + H+ [periplasm] -> D-Alanine [cytosol] + H+ [cytosol]. D-alanine transport in via proton symport (periplasm), no gene assigned.
- Deoxycytidine [periplasm] + H+ [periplasm] -> Deoxycytidine [cytosol] + H+ [cytosol]. Deoxycytidine transport in via proton symport (periplasm), encoded by HMPREF9446_RS07490 [WP_009124973_1].
- Deoxyguanosine [periplasm] + H+ [periplasm] -> Deoxyguanosine [cytosol] + H+ [cytosol]. Deoxyguanosine transport in via proton symport (periplasm), encoded by HMPREF9446_RS07490 [WP_009124973_1].
- Deoxyinosine [periplasm] + H+ [periplasm] -> Deoxyinosine [cytosol] + H+ [cytosol]. Deoxyinosine transport in via proton symport (periplasm), encoded by HMPREF9446_RS07490 [WP_009124973_1].
- Deoxyuridine [periplasm] + H+ [periplasm] -> Deoxyuridine [cytosol] + H+ [cytosol]. Deoxyuridine transport in via proton symport (periplasm), encoded by HMPREF9446_RS07490 [WP_009124973_1].
- Ethanol [periplasm] <-> Ethanol [cytosol]. Ethanol reversible transport via diffusion (periplasm), spontaneous (no gene).
- ATP [cytosol] + CoA [cytosol] + H+ [periplasm] + Isobutyrate [periplasm] -> AMP [cytosol] + H+ [cytosol] + Diphosphate [cytosol] + Isobutyryl-CoA [cytosol]. Fatty-acid--CoA ligase (isobutanoate transport via vectoral Co-A coupling), encoded by HMPREF9446_RS16450 [WP_009126886_1].
- ATP [cytosol] + CoA [cytosol] + Butyrate (n-C4:0) [periplasm] + H+ [periplasm] -> AMP [cytosol] + Butanoyl-CoA [cytosol] + H+ [cytosol] + Diphosphate [cytosol]. Fatty-acid--CoA ligase (butanoate transport via vectoral Co-A coupling), encoded by HMPREF9446_RS16450 [WP_009126886_1].
- ATP [cytosol] + CoA [cytosol] + H+ [periplasm] + 3-Methylbutanoic acid [periplasm] -> AMP [cytosol] + H+ [cytosol] + Diphosphate [cytosol] + Isovaleryl-CoA [cytosol]. Fatty-acid--CoA ligase (isovalerate transport via vectoral Co-A coupling), encoded by HMPREF9446_RS16450 [WP_009126886_1].
- GTP [cytosol] + H2O [cytosol] + Fe2+ [periplasm] -> Fe2+ [cytosol] + GDP [cytosol] + H+ [cytosol] + Phosphate [cytosol]. Iron (II) transport via ABC system (GTP) (periplasm), encoded by hflX [WP_039968728_1].
- GTP [cytosol] + H2O [cytosol] + Fe3+ [periplasm] -> Fe3+ [cytosol] + GDP [cytosol] + H+ [cytosol] + Phosphate [cytosol]. Iron (III) transport via ABC system (GTP) (periplasm), encoded by hflX [WP_039968728_1].
- Enterochelin [cytosol] + H+ [periplasm] -> H+ [cytosol] + Enterochelin [periplasm]. Enterochelin transport (secretion), no gene assigned.
- Phosphoenolpyruvate [cytosol] + D-Fructose [periplasm] -> D-Fructose 6-phosphate [cytosol] + Pyruvate [cytosol]. Fructose transport via PEP:Pyr PTS (f6p generating) (periplasm), no gene assigned.
- L-Fucose [periplasm] + H+ [periplasm] <-> L-Fucose [cytosol] + H+ [cytosol]. L-fucose transport via proton symport (periplasm), encoded by fucP [WP_009124055_1].
- Fumarate [periplasm] + 3 H+ [periplasm] -> Fumarate [cytosol] + 3 H+ [cytosol]. Fumarate transport via proton symport (3 H) (periplasm), encoded by HMPREF9446_RS05920 [WP_009124552_1].
- Succinate [cytosol] + Fumarate [periplasm] <-> Fumarate [cytosol] + Succinate [periplasm]. Succinate:fumarate antiporter (periplasm), encoded by HMPREF9446_RS05920 [WP_009124552_1].
- 3 H+ [periplasm] + Succinate [periplasm] -> 3 H+ [cytosol] + Succinate [cytosol]. Succintate transport via proton symport (3 H) (periplasm), encoded by HMPREF9446_RS05920 [WP_009124552_1].
- D-Galacturonate [periplasm] + H+ [periplasm] <-> D-Galacturonate [cytosol] + H+ [cytosol]. D-galacturonate transport via proton symport, reversible (periplasm), encoded by HMPREF9446_RS03980 [WP_009124130_1] or WP_087943560.1.
- Phosphoenolpyruvate [cytosol] + D-Glucose [periplasm] -> D-Glucose 6-phosphate [cytosol] + Pyruvate [cytosol]. D-glucose transport via PEP:Pyr PTS (periplasm), no gene assigned.
- D-Glucuronate [periplasm] + H+ [periplasm] <-> D-Glucuronate [cytosol] + H+ [cytosol]. D-glucuronate transport via proton symport, reversible (periplasm), encoded by HMPREF9446_RS03980 [WP_009124130_1] or WP_087943560.1.
- 4-Aminobutanoate [cytosol] + L-Glutamate [periplasm] <-> L-Glutamate [cytosol] + 4-Aminobutanoate [periplasm]. 4-aminobutyrate/glutamate antiport (periplasm), encoded by gadC [WP_009126905_1].
- Glycerol [cytosol] <-> Glycerol [periplasm]. Glycerol transport via channel (periplasm), spontaneous (no gene).
- Guanosine [periplasm] + H+ [periplasm] -> Guanosine [cytosol] + H+ [cytosol]. Guanosine transport in via proton symport (periplasm), encoded by HMPREF9446_RS07490 [WP_009124973_1].
- H2O [periplasm] <-> H2O [cytosol]. H2O transport via diffusion (periplasm), spontaneous (no gene).
- H2 [periplasm] <-> H2 [cytosol]. Hydrogen transport diffusion (periplasm), spontaneous (no gene).
- 3-hydroxycinnamic acid [periplasm] + H+ [periplasm] <-> 3-hydroxycinnamic acid [cytosol] + H+ [cytosol]. 3-hydroxycinnamic acid transport via proton symport, reversible (periplasm), encoded by HMPREF9446_RS15875 [WP_009126758_1].
- H+ [periplasm] + Hexanoate (n-C6:0) [periplasm] <-> H+ [cytosol] + Hexanoate (n-C6:0) [cytosol]. Hexanoate transport via proton symport, reversible (periplasm), no gene assigned.
- 3-(3-hydroxy-phenyl)propionate [periplasm] + H+ [periplasm] <-> 3-(3-hydroxy-phenyl)propionate [cytosol] + H+ [cytosol]. 3-(3-hydroxyphenyl)propionate transport via proton symport, reversible (periplasm), encoded by HMPREF9446_RS15875 [WP_009126758_1].
- H+ [periplasm] + Inosine [periplasm] <-> H+ [cytosol] + Inosine [cytosol]. Inosine transport in via proton symport (periplasm), encoded by HMPREF9446_RS07490 [WP_009124973_1].
- ATP [cytosol] + H2O [cytosol] + KDO(2)-lipid IV(A) [cytosol] -> ADP [cytosol] + H+ [cytosol] + Phosphate [cytosol] + KDO(2)-lipid IV(A) [periplasm]. KDO(2)-lipid IV A transport via ABC system (periplasm), encoded by HMPREF9446_RS05390 [WP_009124427_1] or HMPREF9446_RS14000 [WP_009126364_1].
- Lactose [cytosol] + H+ [periplasm] -> H+ [cytosol] + Lactose [periplasm]. Lactose transport via proton aniport (periplasm), encoded by araJ [WP_009126647_1].
- 3 H+ [periplasm] + L-Malate [periplasm] -> 3 H+ [cytosol] + L-Malate [cytosol]. Malate transport via proton symport (3 H) (periplasm), encoded by HMPREF9446_RS05920 [WP_009124552_1].
- Methanol [periplasm] <-> Methanol [cytosol]. Methanol reversible transport via diffusion (periplasm), spontaneous (no gene).
- ATP [cytosol] + H2O [cytosol] + 1,2-dihexadec-9-enoyl-sn-glycerol 3-phosphate [cytosol] -> ADP [cytosol] + H+ [cytosol] + Phosphate [cytosol] + 1,2-dihexadec-9-enoyl-sn-glycerol 3-phosphate [periplasm]. Phosphatidate transport via ABC system (n-C16:1, periplasm), encoded by HMPREF9446_RS05390 [WP_009124427_1] or HMPREF9446_RS14000 [WP_009126364_1].
- Sodium [periplasm] + Phenylacetic acid [periplasm] <-> Sodium [cytosol] + Phenylacetic acid [cytosol]. Phenylacetic acid transport via sodium symport MSF, no gene assigned.
- ATP [cytosol] + H2O [cytosol] + Phosphatidylethanolamine (didodecanoyl, n-C12:0) [cytosol] -> ADP [cytosol] + H+ [cytosol] + Phosphate [cytosol] + Phosphatidylethanolamine (didodecanoyl, n-C12:0) [periplasm]. Phosphatidylethanolamine transport via ABC system (n-C12:0, periplasm), encoded by HMPREF9446_RS05390 [WP_009124427_1] or HMPREF9446_RS14000 [WP_009126364_1].
- ATP [cytosol] + H2O [cytosol] + Phosphatidylethanolamine (ditetradecanoyl, n-C14:0) [cytosol] -> ADP [cytosol] + H+ [cytosol] + Phosphate [cytosol] + Phosphatidylethanolamine (ditetradecanoyl, n-C14:0) [periplasm]. Phosphatidylethanolamine transport via ABC system (n-C14:0, periplasm), encoded by HMPREF9446_RS05390 [WP_009124427_1] or HMPREF9446_RS14000 [WP_009126364_1].
- ATP [cytosol] + H2O [cytosol] + Phosphatidylethanolamine (ditetradec-7-enoyl, n-C14:1) [cytosol] -> ADP [cytosol] + H+ [cytosol] + Phosphate [cytosol] + Phosphatidylethanolamine (ditetradec-7-enoyl, n-C14:1) [periplasm]. Phosphatidylethanolamine transport via ABC system (n-C14:1, periplasm), encoded by HMPREF9446_RS05390 [WP_009124427_1] or HMPREF9446_RS14000 [WP_009126364_1].
- ATP [cytosol] + H2O [cytosol] + Phosphatidylethanolamine (dihexadecanoyl, n-C16:0) [cytosol] -> ADP [cytosol] + H+ [cytosol] + Phosphate [cytosol] + Phosphatidylethanolamine (dihexadecanoyl, n-C16:0) [periplasm]. Phosphatidylethanolamine transport via ABC system (n-C16:0, periplasm), encoded by HMPREF9446_RS05390 [WP_009124427_1] or HMPREF9446_RS14000 [WP_009126364_1].
- ATP [cytosol] + H2O [cytosol] + Phosphatidylethanolamine (dihexadec-9enoyl, n-C16:1) [cytosol] -> ADP [cytosol] + H+ [cytosol] + Phosphate [cytosol] + Phosphatidylethanolamine (dihexadec-9enoyl, n-C16:1) [periplasm]. Phosphatidylethanolamine transport via ABC system (n-C16:1, periplasm), encoded by HMPREF9446_RS05390 [WP_009124427_1] or HMPREF9446_RS14000 [WP_009126364_1].
- ATP [cytosol] + H2O [cytosol] + Phosphatidylethanolamine (dioctadecanoyl, n-C18:0) [cytosol] -> ADP [cytosol] + H+ [cytosol] + Phosphate [cytosol] + Phosphatidylethanolamine (dioctadecanoyl, n-C18:0) [periplasm]. Phosphatidylethanolamine transport via ABC system (n-C18:0, periplasm), encoded by HMPREF9446_RS05390 [WP_009124427_1] or HMPREF9446_RS14000 [WP_009126364_1].
- ATP [cytosol] + H2O [cytosol] + Phosphatidylethanolamine (dioctadec-11-enoyl, n-C18:1) [cytosol] -> ADP [cytosol] + H+ [cytosol] + Phosphate [cytosol] + Phosphatidylethanolamine (dioctadec-11-enoyl, n-C18:1) [periplasm]. Phosphatidylethanolamine transport via ABC system (n-C18:1, periplasm), encoded by HMPREF9446_RS05390 [WP_009124427_1] or HMPREF9446_RS14000 [WP_009126364_1].
- ATP [cytosol] + H2O [cytosol] + Phosphatidylglycerol (didodecanoyl, n-C12:0) [cytosol] -> ADP [cytosol] + H+ [cytosol] + Phosphate [cytosol] + Phosphatidylglycerol (didodecanoyl, n-C12:0) [periplasm]. Phosphatidylglycerol transport via ABC system (n-C12:0, periplasm), encoded by HMPREF9446_RS05390 [WP_009124427_1] or HMPREF9446_RS14000 [WP_009126364_1].
- ATP [cytosol] + H2O [cytosol] + Phosphatidylglycerol (ditetradecanoyl, n-C14:0) [cytosol] -> ADP [cytosol] + H+ [cytosol] + Phosphate [cytosol] + Phosphatidylglycerol (ditetradecanoyl, n-C14:0) [periplasm]. Phosphatidylglycerol transport via ABC system (n-C14:0, periplasm), encoded by HMPREF9446_RS05390 [WP_009124427_1] or HMPREF9446_RS14000 [WP_009126364_1].
- ATP [cytosol] + H2O [cytosol] + Phosphatidylglycerol (ditetradec-7-enoyl, n-C14:1) [cytosol] -> ADP [cytosol] + H+ [cytosol] + Phosphate [cytosol] + Phosphatidylglycerol (ditetradec-7-enoyl, n-C14:1) [periplasm]. Phosphatidylglycerol transport via ABC system (n-C14:1, periplasm), encoded by HMPREF9446_RS05390 [WP_009124427_1] or HMPREF9446_RS14000 [WP_009126364_1].
- ATP [cytosol] + H2O [cytosol] + Phosphatidylglycerol (dihexadecanoyl, n-C16:0) [cytosol] -> ADP [cytosol] + H+ [cytosol] + Phosphate [cytosol] + Phosphatidylglycerol (dihexadecanoyl, n-C16:0) [periplasm]. Phosphatidylglycerol transport via ABC system (n-C16:0, periplasm), encoded by HMPREF9446_RS05390 [WP_009124427_1] or HMPREF9446_RS14000 [WP_009126364_1].
- ATP [cytosol] + H2O [cytosol] + Phosphatidylglycerol (dihexadec-9-enoyl, n-C16:1) [cytosol] -> ADP [cytosol] + H+ [cytosol] + Phosphate [cytosol] + Phosphatidylglycerol (dihexadec-9-enoyl, n-C16:1) [periplasm]. Phosphatidylglycerol transport via ABC system (n-C16:1, periplasm), encoded by HMPREF9446_RS05390 [WP_009124427_1] or HMPREF9446_RS14000 [WP_009126364_1].
- ATP [cytosol] + H2O [cytosol] + Phosphatidylglycerol (dioctadecanoyl, n-C18:0) [cytosol] -> ADP [cytosol] + H+ [cytosol] + Phosphate [cytosol] + Phosphatidylglycerol (dioctadecanoyl, n-C18:0) [periplasm]. Phosphatidylglycerol transport via ABC system (n-C18:0, periplasm), encoded by HMPREF9446_RS05390 [WP_009124427_1] or HMPREF9446_RS14000 [WP_009126364_1].
- ATP [cytosol] + H2O [cytosol] + Phosphatidylglycerol (dioctadec-11-enoyl, n-C18:1) [cytosol] -> ADP [cytosol] + H+ [cytosol] + Phosphate [cytosol] + Phosphatidylglycerol (dioctadec-11-enoyl, n-C18:1) [periplasm]. Phosphatidylglycerol transport via ABC system (n-C18:1, periplasm), encoded by HMPREF9446_RS05390 [WP_009124427_1] or HMPREF9446_RS14000 [WP_009126364_1].
- ATP [cytosol] + H2O [cytosol] + Phosphatidylglycerophosphate (didodecanoyl, n-C12:0) [cytosol] -> ADP [cytosol] + H+ [cytosol] + Phosphate [cytosol] + Phosphatidylglycerophosphate (didodecanoyl, n-C12:0) [periplasm]. Phosphatidylglycerophosphate transport via ABC system (n-C12:0, periplasm), encoded by HMPREF9446_RS05390 [WP_009124427_1] or HMPREF9446_RS14000 [WP_009126364_1].
- ATP [cytosol] + H2O [cytosol] + Phosphatidylglycerophosphate (ditetradecanoyl, n-C14:0) [cytosol] -> ADP [cytosol] + H+ [cytosol] + Phosphate [cytosol] + Phosphatidylglycerophosphate (ditetradecanoyl, n-C14:0) [periplasm]. Phosphatidylglycerophosphate transport via ABC system (n-C14:0, periplasm), encoded by HMPREF9446_RS05390 [WP_009124427_1] or HMPREF9446_RS14000 [WP_009126364_1].
- ATP [cytosol] + H2O [cytosol] + Phosphatidylglycerophosphate (ditetradec-7-enoyl, n-C14:1) [cytosol] -> ADP [cytosol] + H+ [cytosol] + Phosphate [cytosol] + Phosphatidylglycerophosphate (ditetradec-7-enoyl, n-C14:1) [periplasm]. Phosphatidylglycerophosphate transport via ABC system (n-C14:1, periplasm), encoded by HMPREF9446_RS05390 [WP_009124427_1] or HMPREF9446_RS14000 [WP_009126364_1].
- ATP [cytosol] + H2O [cytosol] + Phosphatidylglycerophosphate (dihexadecanoyl, n-C16:0) [cytosol] -> ADP [cytosol] + H+ [cytosol] + Phosphate [cytosol] + Phosphatidylglycerophosphate (dihexadecanoyl, n-C16:0) [periplasm]. Phosphatidylglycerophosphate transport via ABC system (n-C16:0, periplasm), encoded by HMPREF9446_RS05390 [WP_009124427_1] or HMPREF9446_RS14000 [WP_009126364_1].
- ATP [cytosol] + H2O [cytosol] + Phosphatidylglycerophosphate (dihexadec-9-enoyl, n-C16:1) [cytosol] -> ADP [cytosol] + H+ [cytosol] + Phosphate [cytosol] + Phosphatidylglycerophosphate (dihexadec-9-enoyl, n-C16:1) [periplasm]. Phosphatidylglycerophosphate transport via ABC system (n-C16:1, periplasm), encoded by HMPREF9446_RS05390 [WP_009124427_1] or HMPREF9446_RS14000 [WP_009126364_1].
- ATP [cytosol] + H2O [cytosol] + Phosphatidylglycerophosphate (dioctadecanoyl, n-C18:0) [cytosol] -> ADP [cytosol] + H+ [cytosol] + Phosphate [cytosol] + Phosphatidylglycerophosphate (dioctadecanoyl, n-C18:0) [periplasm]. Phosphatidylglycerophosphate transport via ABC system (n-C18:0, periplasm), encoded by HMPREF9446_RS05390 [WP_009124427_1] or HMPREF9446_RS14000 [WP_009126364_1].
- ATP [cytosol] + H2O [cytosol] + Phosphatidylglycerophosphate (dioctadec-11-enoyl, n-C18:1) [cytosol] -> ADP [cytosol] + H+ [cytosol] + Phosphate [cytosol] + Phosphatidylglycerophosphate (dioctadec-11-enoyl, n-C18:1) [periplasm]. Phosphatidylglycerophosphate transport via ABC system (n-C18:1, periplasm), encoded by HMPREF9446_RS05390 [WP_009124427_1] or HMPREF9446_RS14000 [WP_009126364_1].
- 3 Sodium [periplasm] + Phosphate [periplasm] -> 3 Sodium [cytosol] + Phosphate [cytosol]. Phosphate transport in via three Na+ symporter (periplasm), encoded by HMPREF9446_RS01460 [WP_009123659_1].
- H2O [cytosol] + Diphosphate [cytosol] -> 2 Phosphate [cytosol] + H+ [periplasm]. Inorganic diphosphatase (one proton translocation) (periplasm) (EC 3.6.1.1), encoded by HMPREF9446_RS14175 [WP_009126401_1].
- Sodium [periplasm] + Propionate (n-C3:0) [periplasm] -> Sodium [cytosol] + Propionate (n-C3:0) [cytosol]. Na+/Propionate symporter (periplasm), no gene assigned.
- ATP [cytosol] + H2O [cytosol] + L-Prolinylglycine [periplasm] -> ADP [cytosol] + H+ [cytosol] + Phosphate [cytosol] + L-Prolinylglycine [cytosol]. L-Prolinylglycine (Pro-Gly) transport via ABC system (periplasm), no gene assigned.
- H+ [periplasm] + L-Rhamnose [periplasm] -> H+ [cytosol] + L-Rhamnose [cytosol]. L-rhamnose transport via proton symport (periplasm), encoded by rhaT [WP_009126585_1].
- 3 H+ [periplasm] + D-tartrate [periplasm] -> 3 H+ [cytosol] + D-tartrate [cytosol]. D-tartrate transport via proton symport (3 H) (periplasm), encoded by HMPREF9446_RS05920 [WP_009124552_1].
- H+ [periplasm] + Thymidine [periplasm] <-> H+ [cytosol] + Thymidine [cytosol]. Thymidine transport in via proton symport (periplasm), encoded by HMPREF9446_RS07490 [WP_009124973_1].
- H+ [periplasm] + 4-Hydroxybenzoate [periplasm] <-> 4-Hydroxybenzoate [cytosol] + H+ [cytosol]. UHBZ1t LPAREN pp RPAREN, encoded by HMPREF9446_RS15875 [WP_009126758_1].
- H+ [periplasm] + Uridine [periplasm] <-> H+ [cytosol] + Uridine [cytosol]. Uridine transport in via proton symport (periplasm), encoded by HMPREF9446_RS07490 [WP_009124973_1].
- H+ [periplasm] + Xanthosine [periplasm] <-> H+ [cytosol] + Xanthosine [cytosol]. Xanthosine transport via proton symport (periplasm), encoded by HMPREF9446_RS07490 [WP_009124973_1].
- H+ [periplasm] + D-Xylose [periplasm] -> H+ [cytosol] + D-Xylose [cytosol]. D-xylose transport in via proton symport (periplasm), encoded by xylE [WP_009125593_1].
- L-Arabinose [periplasm] + H+ [periplasm] <-> L-Arabinose [cytosol] + H+ [cytosol]. L-arabinose transport via proton symport (periplasm), encoded by WP_087943557.1.
- L-Arabinose [cytosol] + H+ [periplasm] -> H+ [cytosol] + L-Arabinose [periplasm]. L-arabinose transport via proton antiport (periplasm), encoded by araJ [WP_009126647_1].
- H+ [periplasm] + Arsenate [periplasm] <-> Arsenate [cytosol] + H+ [cytosol]. Arsenate reversible transport via symport (periplasm), encoded by HMPREF9446_RS13660 [WP_009126295_1].
- Arsenate [cytosol] + Sodium [periplasm] -> Sodium [cytosol] + Arsenate [periplasm]. Arsenate transporter via sodium antiport (periplasm), encoded by arsB [WP_009124277_1].
- H+ [periplasm] + D Arabinose [periplasm] -> H+ [cytosol] + D Arabinose [cytosol]. D-arabinose transport via proton symport (periplasm), encoded by WP_087943557.1.
- H+ [periplasm] + D Arabinose [cytosol] -> H+ [cytosol] + D Arabinose [periplasm]. D-arabinose transport via proton antiport (periplasm), encoded by HMPREF9446_RS00770 [WP_009123536_1] or araJ [WP_009126647_1].
- H+ [cytosol] + Indole [cytosol] -> H+ [periplasm] + Indole [periplasm]. Indole transport via proton symport, irreversible (periplasm), encoded by HMPREF9446_RS03255 [WP_009123983_1] or HMPREF9446_RS05815 [WP_009124529_1] or HMPREF9446_RS12440 [WP_009126031_1] or (HMPREF9446_RS03250 [WP_009123982_1] and HMPREF9446_RS03255 [WP_009123983_1]) or (HMPREF9446_RS00185 [WP_009123421_1] and HMPREF9446_RS03255 [WP_009123983_1] and HMPREF9446_RS13750 [WP_039969630_1]) or (HMPREF9446_RS03250 [WP_009123982_1] and HMPREF9446_RS03255 [WP_009123983_1] and HMPREF9446_RS13750 [WP_039969630_1]).
- H+ [periplasm] + Indole [periplasm] <-> H+ [cytosol] + Indole [cytosol]. Indole transport via proton symport, reversible (periplasm), no gene assigned.
- H+ [periplasm] + Melibiose [periplasm] -> H+ [cytosol] + Melibiose [cytosol]. Melibiose transport in via symport (periplasm), no gene assigned.
- Melibiose [cytosol] + H+ [periplasm] -> H+ [cytosol] + Melibiose [periplasm]. Melibiose transport in via antiport (periplasm), encoded by araJ [WP_009126647_1].